SRR9220019.asm1 (Gibbons-Lab/2021_microbiome_course_data): Transport, Outer Membrane Porin (part 2 of 2)
Organism: an organism or community that the file does not name
282 reactions and 11 genes.
The model file names no subsystems; reactions are grouped by the subsystem or pathway that their identifiers have in BiGG, VMH, KEGG or MetaCyc, so a group may be only a fragment of its pathway.

reaction | equation | compartment | EC | gene rule | PMID
Glyceraldehyde transport via diffusion (extracellular to periplasm) | D-Glyceraldehyde [extracellular space] <=> D-Glyceraldehyde [periplasm] | several | - | k141_116_16 or k141_2_70 or k141_49_62 or k141_95_37 | -
Glycine betaine transport via diffusion (extracellular to periplasm) | Glycine betaine [extracellular space] <=> Glycine betaine [periplasm] | several | - | k141_116_16 or k141_2_70 or k141_49_62 or k141_95_37 | -
Glycerol-2-phosphate transport via diffusion (extracellular to periplasm) | Glycerol 2-phosphate [extracellular space] <=> Glycerol 2-phosphate [periplasm] | several | - | k141_116_16 or k141_2_70 or k141_49_62 or k141_95_37 | -
Glycerol-3-phosphate transport via diffusion (extracellular to periplasm) | Glycerol 3-phosphate [extracellular space] <=> Glycerol 3-phosphate [periplasm] | several | - | k141_116_16 or k141_2_70 or k141_49_62 or k141_95_37 | -
D-glycerate transport via diffusion (extracellular to periplasm) | (R)-Glycerate [extracellular space] <=> (R)-Glycerate [periplasm] | several | - | k141_116_16 or k141_2_70 or k141_49_62 or k141_95_37 | -
Glycolate transport via diffusion (extracellular to periplasm) | Glycolate [extracellular space] <=> Glycolate [periplasm] | several | - | k141_116_16 or k141_2_70 or k141_49_62 or k141_95_37 | -
Glycerol transport via diffusion (extracellular to periplasm) | Glycerol [extracellular space] <=> Glycerol [periplasm] | several | - | k141_116_16 or k141_2_70 or k141_49_62 or k141_95_37 | -
Glycine transport via diffusion (extracellular to periplasm) | Glycine [extracellular space] <=> Glycine [periplasm] | several | - | k141_116_16 or k141_2_70 or k141_49_62 or k141_95_37 | -
GMP transport via diffusion (extracellular to periplasm) | GMP [extracellular space] <=> GMP [periplasm] | several | - | k141_116_16 or k141_2_70 or k141_49_62 or k141_95_37 | -
Guanosine transport via diffusion (extracellular to periplasm) | Guanosine [extracellular space] <=> Guanosine [periplasm] | several | - | k141_116_16 or k141_2_70 or k141_49_62 or k141_95_37 | -
Glutathione transport via diffusion (extracellular to periplasm) | Reduced glutathione [extracellular space] <=> Reduced glutathione [periplasm] | several | - | k141_116_16 or k141_2_70 or k141_49_62 or k141_95_37 | -
GTP transport via diffusion (extracellular to periplasm) | GTP [extracellular space] <=> GTP [periplasm] | several | - | k141_116_16 or k141_2_70 or k141_49_62 or k141_95_37 | -
Hydrogen peroxide transport via diffusion (external) | Hydrogen peroxide [extracellular space] <=> Hydrogen peroxide [periplasm] | several | - | k141_116_16 or k141_2_70 or k141_49_62 or k141_95_37 (can also be spontaneous) | -
H2O transport via diffusion (extracellular to periplasm) | H2O [extracellular space] <=> H2O [periplasm] | several | - | k141_116_16 or k141_19_58 or k141_2_70 or k141_49_62 or k141_77_5 or k141_95_37 (can also be spontaneous) | -
H2s transport via diffusion (extracellular to periplasm) | Hydrogen sulfide [extracellular space] <=> Hydrogen sulfide [periplasm] | several | - | k141_116_16 or k141_2_70 or k141_49_62 or k141_95_37 | -
Hydrogen transport via diffusion (extracellular to periplasm) | Hydrogen [extracellular space] <=> Hydrogen [periplasm] | several | - | k141_116_16 or k141_2_70 or k141_49_62 or k141_95_37 or (k141_19_43 and k141_75_33) | -
3-hydroxycinnamic acid transport via diffusion (extracellular to periplasm) | 3-hydroxycinnamic acid [extracellular space] <=> 3-hydroxycinnamic acid [periplasm] | several | - | k141_116_16 or k141_2_70 or k141_49_62 or k141_95_37 | -
Mercury (Hg+2) transport via diffusion (extracellular to periplasm) | Mercury charged 2 [extracellular space] <=> Mercury charged 2 [periplasm] | several | - | k141_116_16 or k141_2_70 or k141_49_62 or k141_95_37 | -
L-histidine transport via diffusion (extracellular to periplasm) | L-Histidine [extracellular space] <=> L-Histidine [periplasm] | several | - | k141_116_16 or k141_2_70 or k141_49_62 or k141_95_37 | -
L-homoserine transport via diffusion (extracellular to periplasm) | L-Homoserine [extracellular space] <=> L-Homoserine [periplasm] | several | - | k141_116_16 or k141_2_70 or k141_49_62 or k141_95_37 | -
3-(3-hydroxyphenyl)propionate transport via diffusion (extracellular to periplasm) | 3-(3-hydroxy-phenyl)propionate [extracellular space] <=> 3-(3-hydroxy-phenyl)propionate [periplasm] | several | - | k141_116_16 or k141_2_70 or k141_49_62 or k141_95_37 | -
Hexanoate transport via diffusion (extracellular to periplasm) | Hexanoate (n-C6:0) [extracellular space] <=> Hexanoate (n-C6:0) [periplasm] | several | - | k141_116_16 or k141_2_70 or k141_49_62 or k141_95_37 | -
Hypoxanthine transport via diffusion (extracellular to periplasm) | Hypoxanthine [extracellular space] <=> Hypoxanthine [periplasm] | several | - | k141_116_16 or k141_2_70 or k141_49_62 or k141_95_37 | -
Proton transport via diffusion (extracellular to periplasm) | H+ [extracellular space] <=> H+ [periplasm] | several | - | k141_116_16 or k141_2_70 or k141_49_62 or k141_95_37 | -
Citrate transport via diffusion extracellular to periplasm | Isocitrate [extracellular space] <=> Isocitrate [periplasm] | several | - | k141_116_16 or k141_2_70 or k141_49_62 or k141_95_37 | -
L-idonate transport via diffusion (extracellular to periplasm) | L-Idonate [extracellular space] <=> L-Idonate [periplasm] | several | - | k141_116_16 or k141_2_70 or k141_49_62 or k141_95_37 | -
L-isoleucine transport via diffusion (extracellular to periplasm) | L-Isoleucine [extracellular space] <=> L-Isoleucine [periplasm] | several | - | k141_116_16 or k141_2_70 or k141_49_62 or k141_95_37 | -
IMP transport via diffusion (extracellular to periplasm) | IMP [extracellular space] <=> IMP [periplasm] | several | - | k141_116_16 or k141_2_70 or k141_49_62 or k141_95_37 | -
Indole transport via diffusion (extracellular to periplasm) | Indole [extracellular space] <=> Indole [periplasm] | several | - | k141_116_16 or k141_2_70 or k141_49_62 or k141_95_37 | -
Inositol transport via diffusion (extracellular to periplasm) | Myo-Inositol [extracellular space] <=> Myo-Inositol [periplasm] | several | - | k141_116_16 or k141_2_70 or k141_49_62 or k141_95_37 | -
Isethionate transport via diffusion (extracellular to periplasm) | Isethionic acid [extracellular space] <=> Isethionic acid [periplasm] | several | - | k141_116_16 or k141_2_70 or k141_49_62 or k141_95_37 | -
Potassium transport via diffusion (extracellular to periplasm) | Potassium [extracellular space] <=> Potassium [periplasm] | several | - | k141_116_16 or k141_2_70 or k141_49_62 or k141_95_37 | -
L-alanyl-D-glutamate transport via diffusion (extracellular to periplasm) | L-alanine-D-glutamate [extracellular space] <=> L-alanine-D-glutamate [periplasm] | several | - | k141_116_16 or k141_2_70 or k141_49_62 or k141_95_37 | -
L-alanyl-L-glutamate transport via diffusion (extracellular to periplasm) | L-alanine-L-glutamate [extracellular space] <=> L-alanine-L-glutamate [periplasm] | several | - | k141_116_16 or k141_2_70 or k141_49_62 or k141_95_37 | -
Lactose transport via diffusion (extracellular to periplasm) | Lactose [extracellular space] <=> Lactose [periplasm] | several | - | k141_116_16 or k141_2_70 or k141_49_62 or k141_95_37 | -
L-leucine transport via diffusion (extracellular to periplasm) | L-Leucine [extracellular space] <=> L-Leucine [periplasm] | several | - | k141_116_16 or k141_2_70 or k141_49_62 or k141_95_37 | -
Lipoate transport via diffusion (extracellular to periplasm) | Lipoate [extracellular space] <=> Lipoate [periplasm] | several | - | k141_116_16 or k141_2_70 or k141_49_62 or k141_95_37 | -
L-lysine transport via diffusion (extracellular to periplasm) | L-Lysine [extracellular space] <=> L-Lysine [periplasm] | several | - | k141_116_16 or k141_2_70 or k141_49_62 or k141_95_37 | -
L-Lyxose transport via diffusion (extracellular to periplasm) | L-Lyxose [extracellular space] <=> L-Lyxose [periplasm] | several | - | k141_116_16 or k141_2_70 or k141_49_62 or k141_95_37 | -
L-lactate transport via diffusion (extracellular to periplasm) | L-Lactate [extracellular space] <=> L-Lactate [periplasm] | several | - | k141_116_16 or k141_2_70 or k141_49_62 or k141_95_37 | -
D-Malate transport via diffusion (extracellular to periplasm) | D-Malate [extracellular space] <=> D-Malate [periplasm] | several | - | k141_116_16 or k141_2_70 or k141_49_62 or k141_95_37 | -
Malate transport via diffusion (extracellular to periplasm) | L-Malate [extracellular space] <=> L-Malate [periplasm] | several | - | k141_116_16 or k141_2_70 or k141_49_62 or k141_95_37 | -
Mannose 6-phosphate transport via diffusion (extracellular to periplasm) | D-Mannose 6-phosphate [extracellular space] <=> D-Mannose 6-phosphate [periplasm] | several | - | k141_116_16 or k141_2_70 or k141_49_62 or k141_95_37 | -
2-O-alpha-mannosyl-D-glycerate transport via diffusion (extracellular to periplasm) | 2(alpha-D-Mannosyl)-D-glycerate [extracellular space] <=> 2(alpha-D-Mannosyl)-D-glycerate [periplasm] | several | - | k141_116_16 or k141_2_70 or k141_49_62 or k141_95_37 | -
D-mannose transport via diffusion (extracellular to periplasm) | D-Mannose [extracellular space] <=> D-Mannose [periplasm] | several | - | k141_116_16 or k141_2_70 or k141_49_62 or k141_95_37 | -
Melibiose transport via diffusion (extracellular to periplasm) | Melibiose [extracellular space] <=> Melibiose [periplasm] | several | - | k141_116_16 or k141_2_70 or k141_49_62 or k141_95_37 | -
Methanol transport via diffusion (extracellular to periplasm) | Methanol [extracellular space] <=> Methanol [periplasm] | several | - | k141_116_16 or k141_2_70 or k141_49_62 or k141_95_37 (can also be spontaneous) | -
D-methionine transport via diffusion (extracellular to periplasm) | D-Methionine [extracellular space] <=> D-Methionine [periplasm] | several | - | k141_116_16 or k141_2_70 or k141_49_62 or k141_95_37 | -
L-methionine S-oxide diffusion (extracellular) | L-Methionine Sulfoxide [extracellular space] <=> L-Methionine Sulfoxide [periplasm] | several | - | k141_116_16 or k141_2_70 or k141_49_62 or k141_95_37 | -
L-methionine R-oxide diffusion (extracellular) | L-methionine-R-sulfoxide [extracellular space] <=> L-methionine-R-sulfoxide [periplasm] | several | - | k141_116_16 or k141_2_70 or k141_49_62 or k141_95_37 | -
L-methionine transport via diffusion (extracellular to periplasm) | L-Methionine [extracellular space] <=> L-Methionine [periplasm] | several | - | k141_116_16 or k141_2_70 or k141_49_62 or k141_95_37 | -
Magnesium (Mg+2) transport via diffusion (extracellular to periplasm) | Magnesium [extracellular space] <=> Magnesium [periplasm] | several | - | k141_116_16 or k141_2_70 or k141_49_62 or k141_95_37 | -
S-methyl-L-methionine transport via diffusion (extracellular to periplasm) | S-Methyl-L-methionine [extracellular space] <=> S-Methyl-L-methionine [periplasm] | several | - | k141_116_16 or k141_2_70 or k141_49_62 or k141_95_37 | -
Mannitol transport via diffusion (extracellular to periplasm) | D-Mannitol [extracellular space] <=> D-Mannitol [periplasm] | several | - | k141_116_16 or k141_2_70 or k141_49_62 or k141_95_37 | -
Manganese (Mn+2) transport via diffusion (extracellular to periplasm) | Manganese [extracellular space] <=> Manganese [periplasm] | several | - | k141_116_16 or k141_2_70 or k141_49_62 or k141_95_37 | -
Molybdate transport via diffusion (extracellular to periplasm) | Molybdate [extracellular space] <=> Molybdate [periplasm] | several | - | k141_116_16 or k141_2_70 or k141_49_62 or k141_95_37 | -
Methanesulfonate transport via diffusion (extracellular to periplasm) | Methanesulfonate [extracellular space] <=> Methanesulfonate [periplasm] | several | - | k141_116_16 or k141_2_70 or k141_49_62 or k141_95_37 | -
Nitrious oxide transport via diffusion (extracellular to periplasm) | Nitrous oxide [extracellular space] <=> Nitrous oxide [periplasm] | several | - | k141_116_16 or k141_2_70 or k141_49_62 or k141_95_37 | -
Nicotinic acid transport via diffusion (extracellular to periplasm) | Nicotinate [extracellular space] <=> Nicotinate [periplasm] | several | - | k141_116_16 or k141_2_70 or k141_49_62 or k141_95_37 | -
Sodium transport via diffusion (extracellular to periplasm) | Sodium [extracellular space] <=> Sodium [periplasm] | several | - | k141_116_16 or k141_2_70 or k141_49_62 or k141_95_37 | -
Ammonia transport via diffusion (extracellular to periplasm) | Ammonium [extracellular space] <=> Ammonium [periplasm] | several | - | k141_116_16 or k141_2_70 or k141_49_62 or k141_95_37 (can also be spontaneous) | -
Nickel transport via diffusion (extracellular to periplasm) | Nickel [extracellular space] <=> Nickel [periplasm] | several | - | k141_116_16 or k141_2_70 or k141_49_62 or k141_95_37 | -
NMN transport via diffusion (extracellular to periplasm) | NMN [extracellular space] <=> NMN [periplasm] | several | - | k141_116_16 or k141_2_70 or k141_49_62 or k141_95_37 | -
Nitrite transport via diffusion (extracellular to periplasm) | Nitrite [extracellular space] <=> Nitrite [periplasm] | several | - | k141_116_16 or k141_2_70 or k141_49_62 or k141_95_37 | -
Nitrate transport via diffusion (extracellular to periplasm) | Nitrate [extracellular space] <=> Nitrate [periplasm] | several | - | k141_116_16 or k141_2_70 or k141_49_62 or k141_95_37 | -
Nitric oxide transport via diffusion (extracellular to periplasm) | Nitric oxide [extracellular space] <=> Nitric oxide [periplasm] | several | - | k141_116_16 or k141_2_70 or k141_49_62 or k141_95_37 | -
Superoxide anion transport via diffusion (extracellular to periplasm) | Superoxide anion [extracellular space] <=> Superoxide anion [periplasm] | several | - | k141_116_16 or k141_2_70 or k141_49_62 or k141_95_37 | -
Oxygen transport via diffusion (extracellular to periplasm) | O2 [extracellular space] <=> O2 [periplasm] | several | - | k141_116_16 or k141_2_70 or k141_49_62 or k141_95_37 (can also be spontaneous) | -
Oxaloacetate transport via diffusion extracellular to periplasm | Oxaloacetate [extracellular space] <=> Oxaloacetate [periplasm] | several | 5.3.2.2 | k141_116_16 or k141_2_70 or k141_49_62 or k141_95_37 | -
Octanoate transport via diffusion (extracellular to periplasm) | Octanoate (n-C8:0) [extracellular space] <=> Octanoate (n-C8:0) [periplasm] | several | - | k141_116_16 or k141_2_70 or k141_49_62 or k141_95_37 | -
Ornithine transport via diffusion (extracellular to periplasm) | Ornithine [extracellular space] <=> Ornithine [periplasm] | several | - | k141_116_16 or k141_2_70 or k141_49_62 or k141_95_37 | -
Orotate transport via diffusion (extracellular to periplasm) | Orotate [extracellular space] <=> Orotate [periplasm] | several | - | k141_116_16 or k141_2_70 or k141_49_62 or k141_95_37 | -
Phenethylacetaldehyde transport via diffusion (extracellular to periplasm) | Phenylacetaldehyde [extracellular space] <=> Phenylacetaldehyde [periplasm] | several | - | k141_116_16 or k141_2_70 or k141_49_62 or k141_95_37 | -
Phenethylamine transport via diffusion (extracellular to periplasm) | Phenethylamine [extracellular space] <=> Phenethylamine [periplasm] | several | - | k141_116_16 or k141_2_70 or k141_49_62 or k141_95_37 | -
Phosphoenolpyruvate transport via diffusion extracellular to periplasm | Phosphoenolpyruvate [extracellular space] <=> Phosphoenolpyruvate [periplasm] | several | - | k141_116_16 or k141_2_70 or k141_49_62 or k141_95_37 | -
L-phenylalanine transport via diffusion (extracellular to periplasm) | L-Phenylalanine [extracellular space] <=> L-Phenylalanine [periplasm] | several | - | k141_116_16 or k141_2_70 or k141_49_62 or k141_95_37 | -
Phosphate transport via diffusion (extracellular to periplasm) | Phosphate [extracellular space] <=> Phosphate [periplasm] | several | - | k141_116_16 or k141_2_70 or k141_49_62 or k141_95_37 | -
Pantothenate transport via diffusion (extracellular to periplasm) | (R)-Pantothenate [extracellular space] <=> (R)-Pantothenate [periplasm] | several | - | k141_116_16 or k141_2_70 or k141_49_62 or k141_95_37 | -
Propanal transport via diffusion (extracellular to periplasm) | Propanal [extracellular space] <=> Propanal [periplasm] | several | - | k141_116_16 or k141_2_70 or k141_49_62 or k141_95_37 | -
Propionate transport via diffusion | Propionate (n-C3:0) [extracellular space] <=> Propionate (n-C3:0) [periplasm] | several | - | k141_116_16 or k141_2_70 or k141_49_62 or k141_95_37 | -
3-phenylpropionate transport via diffusion (extracellular to periplasm) | Phenylpropanoate [extracellular space] <=> Phenylpropanoate [periplasm] | several | - | k141_116_16 or k141_2_70 or k141_49_62 or k141_95_37 | -
Phosphonate transport via diffusion (extracellular to periplasm) | Phosphonate [extracellular space] <=> Phosphonate [periplasm] | several | - | k141_116_16 or k141_2_70 or k141_49_62 or k141_95_37 | -
L-Prolinylglycine transport via diffusion (extracellular to periplasm) | L-Prolinylglycine [extracellular space] <=> L-Prolinylglycine [periplasm] | several | - | k141_116_16 or k141_2_70 or k141_49_62 or k141_95_37 | -
L-proline transport via diffusion (extracellular to periplasm) | L-Proline [extracellular space] <=> L-Proline [periplasm] | several | - | k141_116_16 or k141_2_70 or k141_49_62 or k141_95_37 | -
Phospho-L-serine transport via diffusion (extracellular to periplasm) | O-Phospho-L-serine [extracellular space] <=> O-Phospho-L-serine [periplasm] | several | - | k141_116_16 or k141_2_70 or k141_49_62 or k141_95_37 | -
Pseudouridine transport via diffusion (extracellular to periplasm) | Pseudouridine [extracellular space] <=> Pseudouridine [periplasm] | several | - | k141_116_16 or k141_2_70 or k141_49_62 or k141_95_37 | -
Putrescine transport via diffusion (extracellular to periplasm) | Putrescine [extracellular space] <=> Putrescine [periplasm] | several | - | k141_116_16 or k141_2_70 or k141_49_62 or k141_95_37 | -
Pyridoxamine transport via diffusion (extracellular) | Pyridoxamine [extracellular space] <=> Pyridoxamine [periplasm] | several | - | k141_116_16 or k141_2_70 or k141_49_62 or k141_95_37 | -
Pyridoxine transport via diffusion (extracellular) | Pyridoxine [extracellular space] <=> Pyridoxine [periplasm] | several | - | k141_116_16 or k141_2_70 or k141_49_62 or k141_95_37 | -
Pyridoxal transport via diffusion (extracellular) | Pyridoxal [extracellular space] <=> Pyridoxal [periplasm] | several | - | k141_116_16 or k141_2_70 or k141_49_62 or k141_95_37 | -
Pyruvate transport via diffusion (extracellular to periplasm) | Pyruvate [extracellular space] <=> Pyruvate [periplasm] | several | - | k141_116_16 or k141_2_70 or k141_49_62 or k141_95_37 | -
Quinate transport via diffusion (extracellular to periplasm) | Quinate [extracellular space] <=> Quinate [periplasm] | several | - | k141_116_16 or k141_2_70 or k141_49_62 or k141_95_37 | -
Ribose 5-phosphate transport via diffusion (extracellular to periplasm) | Alpha-D-Ribose 5-phosphate [extracellular space] <=> Alpha-D-Ribose 5-phosphate [periplasm] | several | - | k141_116_16 or k141_2_70 or k141_49_62 or k141_95_37 | -
Raffinose transport transport via diffusion extracellular to periplasm | Raffinose [extracellular space] <=> Raffinose [periplasm] | several | - | k141_116_16 or k141_2_70 or k141_49_62 or k141_95_37 | -
Ribose transport via diffusion (extracellular to periplasm) | D-Ribose [extracellular space] <=> D-Ribose [periplasm] | several | - | k141_116_16 or k141_2_70 or k141_49_62 or k141_95_37 | -
L-rhamnose transport via diffusion (extracellular to periplasm) | L-Rhamnose [extracellular space] <=> L-Rhamnose [periplasm] | several | - | k141_116_16 or k141_2_70 or k141_49_62 or k141_95_37 | -
D-sorbitol transport via diffusion (extracellular to periplasm) | D-Sorbitol [extracellular space] <=> D-Sorbitol [periplasm] | several | - | k141_116_16 or k141_2_70 or k141_49_62 or k141_95_37 | -
Selenate transport via diffusion (extracellular to periplasm) | Selenate [extracellular space] <=> Selenate [periplasm] | several | - | k141_116_16 or k141_2_70 or k141_49_62 or k141_95_37 | -
L-serine transport via diffusion (extracellular to periplasm) | L-Serine [extracellular space] <=> L-Serine [periplasm] | several | - | k141_116_16 or k141_2_70 or k141_49_62 or k141_95_37 | -
Shikimate transport via diffusion (extracellular to periplasm) | Shikimate [extracellular space] <=> Shikimate [periplasm] | several | - | k141_116_16 or k141_2_70 or k141_49_62 or k141_95_37 | -
Selenite transport via diffusion (extracellular to periplasm) | Selenite [extracellular space] <=> Selenite [periplasm] | several | - | k141_116_16 or k141_2_70 or k141_49_62 or k141_95_37 | -
Sulfite transport via diffusion (extracellular to periplasm) | Sulfite [extracellular space] <=> Sulfite [periplasm] | several | - | k141_116_16 or k141_2_70 or k141_49_62 or k141_95_37 | -
Sulfate transport via diffusion (extracellular to periplasm) | Sulfate [extracellular space] <=> Sulfate [periplasm] | several | - | k141_116_16 or k141_2_70 or k141_49_62 or k141_95_37 | -
Spermidine transport via diffusion (extracellular to periplasm) | Spermidine [extracellular space] <=> Spermidine [periplasm] | several | - | k141_116_16 or k141_2_70 or k141_49_62 or k141_95_37 | -
Succinate transport via diffusion (extracellular to periplasm) | Succinate [extracellular space] <=> Succinate [periplasm] | several | - | k141_116_16 or k141_2_70 or k141_49_62 or k141_95_37 | -
Sucrose transport transport via diffusion (extracellular to periplasm) | Sucrose [extracellular space] <=> Sucrose [periplasm] | several | - | k141_116_16 or k141_2_70 or k141_49_62 or k141_95_37 | -
Sucrose transport via permease | Sucrose [periplasm] => Sucrose [cytosol] | several | - | k141_75_97 | -
Sulfoaceate transport via diffusion (extracellular to periplasm) | Sulfoacetate [extracellular space] <=> Sulfoacetate [periplasm] | several | - | k141_116_16 or k141_2_70 or k141_49_62 or k141_95_37 | -
D Tagatose transport via diffusion extracellular to periplasm | D-Tagatose [extracellular space] <=> D-Tagatose [periplasm] | several | - | k141_116_16 or k141_2_70 or k141_49_62 or k141_95_37 | -
D-tartrate transport via diffusion (extracellular to periplasm) | D-tartrate [extracellular space] <=> D-tartrate [periplasm] | several | - | k141_116_16 or k141_2_70 or k141_49_62 or k141_95_37 | -
Tartrate transport via diffusion (extracellular to periplasm) | L-tartrate [extracellular space] <=> L-tartrate [periplasm] | several | - | k141_116_16 or k141_2_70 or k141_49_62 or k141_95_37 | -
Taurine transport via diffusion (extracellular to periplasm) | Taurine [extracellular space] <=> Taurine [periplasm] | several | - | k141_116_16 or k141_2_70 or k141_49_62 or k141_95_37 | -
Thiocyanate transport via diffusion (extracellular to periplasm) | Thiocyanate [extracellular space] <=> Thiocyanate [periplasm] | several | - | k141_116_16 or k141_2_70 or k141_49_62 or k141_95_37 | -
Tetrathionate transport via diffusion extracellular to periplasm | Tetrathionate [extracellular space] <=> Tetrathionate [periplasm] | several | - | k141_116_16 or k141_2_70 or k141_49_62 or k141_95_37 | -
Thymidine transport via diffusion (extracellular to periplasm) | Thymidine [extracellular space] <=> Thymidine [periplasm] | several | - | k141_116_16 or k141_2_70 or k141_49_62 or k141_95_37 | -
Thiamine transport via diffusion (extracellular to periplasm) | Thiamin [extracellular space] <=> Thiamin [periplasm] | several | - | k141_116_16 or k141_2_70 or k141_49_62 or k141_95_37 | -
Phospho-L-threonine transport via diffusion (extracellular to periplasm) | L-Threonine O-3-phosphate [extracellular space] <=> L-Threonine O-3-phosphate [periplasm] | several | - | k141_116_16 or k141_2_70 or k141_49_62 or k141_95_37 | -
L-threonine transport via diffusion (extracellular to periplasm) | L-Threonine [extracellular space] <=> L-Threonine [periplasm] | several | - | k141_116_16 or k141_2_70 or k141_49_62 or k141_95_37 | -
Thymine transport via diffusion (extracellular to periplasm) | Thymine [extracellular space] <=> Thymine [periplasm] | several | - | k141_116_16 or k141_2_70 or k141_49_62 or k141_95_37 | -
Trimethylamine N-oxide transport via diffusion (extracellular to periplasm) | Trimethylamine N-oxide [extracellular space] <=> Trimethylamine N-oxide [periplasm] | several | - | k141_116_16 or k141_2_70 or k141_49_62 or k141_95_37 | -
Trimethylamine transport via diffusion (extracellular to periplasm) | Trimethylamine [extracellular space] <=> Trimethylamine [periplasm] | several | - | k141_116_16 or k141_2_70 or k141_49_62 or k141_95_37 | -
Trehalose transport via diffusion (extracellular to periplasm) | Trehalose [extracellular space] <=> Trehalose [periplasm] | several | - | k141_116_16 or k141_2_70 or k141_49_62 or k141_95_37 | -
L-tryptophan transport via diffusion (extracellular to periplasm) | L-Tryptophan [extracellular space] <=> L-Tryptophan [periplasm] | several | - | k141_116_16 or k141_2_70 or k141_49_62 or k141_95_37 | -
Thiosulfate transport via diffusion (extracellular to periplasm) | Thiosulfate [extracellular space] <=> Thiosulfate [periplasm] | several | - | k141_116_16 or k141_2_70 or k141_49_62 or k141_95_37 | -
Tetracycline transport via diffusion (extracellular to periplasm) | Tetracycline [extracellular space] <=> Tetracycline [periplasm] | several | - | k141_116_16 or k141_2_70 or k141_49_62 or k141_95_37 | -
Tyramine transport via diffusion (extracellular to periplasm) | Tyramine [extracellular space] <=> Tyramine [periplasm] | several | - | k141_116_16 or k141_2_70 or k141_49_62 or k141_95_37 | -
Phopho-L-tyrosine transport via diffusion (extracellular to periplasm) | Phosphotyrosine [extracellular space] <=> Phosphotyrosine [periplasm] | several | - | k141_116_16 or k141_2_70 or k141_49_62 or k141_95_37 | -
L-tyrosine transport via diffusion (extracellular to periplasm) | L-Tyrosine [extracellular space] <=> L-Tyrosine [periplasm] | several | - | k141_116_16 or k141_2_70 or k141_49_62 or k141_95_37 | -
UDP-N-acetyl-D-glucosamine transport via diffusion (extracellular to periplasm) | UDP-N-acetyl-D-glucosamine [extracellular space] <=> UDP-N-acetyl-D-glucosamine [periplasm] | several | - | k141_116_16 or k141_2_70 or k141_49_62 or k141_95_37 | -
UDP-N-acetyl-D-galactosamine transport via diffusion (extracellular to periplasm) | UDP-N-acetyl-D-galactosamine [extracellular space] <=> UDP-N-acetyl-D-galactosamine [periplasm] | several | - | k141_116_16 or k141_2_70 or k141_49_62 or k141_95_37 | -
UDPgalactose transport via diffusion (extracellular to periplasm) | UDPgalactose [extracellular space] <=> UDPgalactose [periplasm] | several | - | k141_116_16 or k141_2_70 or k141_49_62 or k141_95_37 | -
UDP-D-glucuronate transport via diffusion (extracellular to periplasm) | UDP-D-glucuronate [extracellular space] <=> UDP-D-glucuronate [periplasm] | several | - | k141_116_16 or k141_2_70 or k141_49_62 or k141_95_37 | -
UDPglucose transport via diffusion (extracellular to periplasm) | UDPglucose [extracellular space] <=> UDPglucose [periplasm] | several | - | k141_116_16 or k141_2_70 or k141_49_62 or k141_95_37 | -
UMP transport via diffusion (extracellular to periplasm) | UMP [extracellular space] <=> UMP [periplasm] | several | - | k141_116_16 or k141_2_70 or k141_49_62 or k141_95_37 | -
Uric acid transport | Urate [extracellular space] <=> Urate [periplasm] | several | - | k141_116_16 or k141_2_70 or k141_49_62 or k141_95_37 | -
Uracil transport via diffusion (extracellular to periplasm) | Uracil [extracellular space] <=> Uracil [periplasm] | several | - | k141_116_16 or k141_2_70 or k141_49_62 or k141_95_37 | -
Urea transport via diffusion (extracellular to periplasm) | Urea [extracellular space] <=> Urea [periplasm] | several | - | k141_116_16 or k141_2_70 or k141_49_62 or k141_95_37 | -
L-valine transport via diffusion (extracellular to periplasm) | L-Valine [extracellular space] <=> L-Valine [periplasm] | several | - | k141_116_16 or k141_2_70 or k141_49_62 or k141_95_37 | -
Xanthine transport via diffusion (extracellular to periplasm) | Xanthine [extracellular space] <=> Xanthine [periplasm] | several | - | k141_116_16 or k141_2_70 or k141_49_62 or k141_95_37 | -
XMP transport via diffusion (extracellular to periplasm) | Xanthosine 5'-phosphate [extracellular space] <=> Xanthosine 5'-phosphate [periplasm] | several | - | k141_116_16 or k141_2_70 or k141_49_62 or k141_95_37 | -
Xanthosine transport via diffusion (extracellular to periplasm) | Xanthosine [extracellular space] <=> Xanthosine [periplasm] | several | - | k141_116_16 or k141_2_70 or k141_49_62 or k141_95_37 | -
L-xylulose transport via diffusion (extracellular to periplasm) | L-Xylulose [extracellular space] <=> L-Xylulose [periplasm] | several | - | k141_116_16 or k141_2_70 or k141_49_62 or k141_95_37 | -
D-xylose transport via diffusion (extracellular to periplasm) | D-Xylose [extracellular space] <=> D-Xylose [periplasm] | several | - | k141_116_16 or k141_2_70 or k141_49_62 or k141_95_37 | -
Zinc (Zn+2) transport via diffusion (extracellular to periplasm) | Zinc [extracellular space] <=> Zinc [periplasm] | several | - | k141_116_16 or k141_2_70 or k141_49_62 or k141_95_37 | -